Styrene degradation in Acidaminococcus fermentans DSM 20731
Subsystem of Acidaminococcus fermentans DSM 20731 (complicatedZ/CGP), a genome-scale metabolic model of Acidaminococcus fermentans DSM 20731. It holds 3 reactions and 2 genes.
The model file names no subsystems; reactions are grouped by the subsystem or pathway that their identifiers have in BiGG, VMH, KEGG or MetaCyc, so a group may be only a fragment of its pathway.

- Acrylamide + Water → acrylate + Ammonium in the cytosol. amidase (EC 3.5.1.4), encoded by 349741.23.peg.2520. MetaNetX MNXR81681.
- Acetyl-CoA + acrylate → Acetate + acryloyl-CoA(4-) in the cytosol. Acetate--acrylate CoA-transferase, encoded by WP_003676102.1.
- Acetate + acryloyl-CoA(4-) → Acetyl-CoA + acrylate in the cytosol. Acetate--acrylate CoA-transferase, encoded by WP_003676102.1.

Genes: 349741.23.peg.2520, WP_003676102.1